One subsystem of SRR9220580.asm1 (Gibbons-Lab/2021_microbiome_course_data), a genome-scale metabolic model of an organism or community that the file does not name: 8 reactions and 11 genes.
The model file names no subsystems; reactions are grouped by the subsystem or pathway that their identifiers have in BiGG, VMH, KEGG or MetaCyc, so a group may be only a fragment of its pathway.

1. Isocitrate lyase, EC 4.1.3.1
   Isocitrate => Glyoxylate + Succinate  (cytosol)
   Genes: k141_372_320
   Rhea 13245, 13246; KEGG R00479; MetaNetX MNXR100789

2. Malate synthase, EC 2.3.3.9
   Acetyl-CoA + Glyoxylate + H2O => Coenzyme A + H+ + L-Malate  (cytosol)
   Genes: k141_21_89 or k141_372_321
   Rhea 18181, 18182; KEGG R00472; MetaNetX MNXR101347

3. Malic enzyme (NAD), EC 1.1.1.38, 1.1.1.39
   L-Malate + Nicotinamide adenine dinucleotide => CO2 + Nicotinamide adenine dinucleotide - reduced + Pyruvate  (cytosol)
   Genes: k141_297_15 or k141_74_131
   Rhea 12653, 12654; KEGG R00214; MetaNetX MNXR101446

4. Malic enzyme (NADP), EC 1.1.1.40
   L-Malate + Nicotinamide adenine dinucleotide phosphate => CO2 + Nicotinamide adenine dinucleotide phosphate - reduced + Pyruvate  (cytosol)
   Genes: k141_297_15 or k141_74_131
   Rhea 18253, 18254; KEGG R00216; MetaNetX MNXR101443

5. Inorganic diphosphatase, EC 3.6.1.1
   H2O + Diphosphate => H+ + 2 Phosphate  (cytosol)
   Genes: k141_372_57 or k141_555_41 or k141_555_80 or k141_74_87
   Rhea 24576, 24577; KEGG R00004; MetaNetX MNXR100808

6. Inorganic triphosphatase, EC 3.6.1.25
   H2O + Inorganic triphosphate => H+ + Phosphate + Diphosphate  (cytosol)
   Genes: k141_555_80 or k141_74_87
   Rhea 14157, 14158; KEGG R00138; MetaNetX MNXR103069

7. Phosphoenolpyruvate carboxylase, EC 4.1.1.31
   CO2 + H2O + Phosphoenolpyruvate => H+ + Oxaloacetate + Phosphate  (cytosol)
   Genes: k141_39_15
   Rhea 23072, 23073; KEGG R00345; MetaNetX MNXR103096

8. Phosphoenolpyruvate carboxykinase, EC 4.1.1.49
   ATP + Oxaloacetate => ADP + CO2 + Phosphoenolpyruvate  (cytosol)
   Genes: k141_307_120
   Rhea 18617, 18618; KEGG R00341; MetaNetX MNXR103099

Subsystem: Anaplerotic Reactions